Phosphatidylethanolamine Biosynthesis PE(22:5(7Z,10Z,13Z,16Z,19Z)/14:0) (SMP0131666, PW133334)

Organism: Mus musculus
Category: Metabolite Pathway / Metabolic
Propagated by homology from PW016652

Description
Phosphatidylethanolamines (PE) are a class of phospholipids that incorporate a phosphoric acid headgroup into a diacylglycerol backbone. They are the second most abundant phospholipid in eukaryotic cell membranes, and contrary to phosphatidylcholine, it is concentrated with phosphatidylserine in the cell membrane's inner leaflet. In Homo sapiens, there exist two phosphatidylethanolamine biosynthesis pathways. In the visualization, all enzymes that are dark green in colour are membrane-localized. The first pathway synthesizes phosphatidylethanolamine from ethanolamine via the Kennedy pathway. First, the cytosol-localized enzyme choline/ethanolamine kinase catalyzes the conversion of choline into phosphocholine. Second, choline-phosphate cytidylyltransferase, localized to the endoplasmic reticulum membrane, catalyzes the conversion of phosphocholine to CDP-choline. Last, choline/ethanolaminephosphotransferase catalyzes phosphatidylcholine biosynthesis from CDP-choline. It requires either magnesium or manganese ions as cofactors. Phosphatidylethanolamine is also synthesized from phosphatidylserine at the mitochondrial inner membrane by phosphatidylserine decarboxylase. Phosphatidylserine, itself, is synthesized using a base-exchange reaction with phosphatidylcholine. This reaction is catalyzed by phosphatidylserine synthase which is located in the endoplasmic reticulum membrane.

Proteins
Ethanolamine-phosphate cytidylyltransferase (Pcyt2, Q922E4)

Metabolites
Adenosine diphosphate; Adenosine triphosphate; Carbon dioxide; CDP-ethanolamine; Choline; Cytidine monophosphate; Cytidine triphosphate; DG(22:5(7Z,10Z,13Z,16Z,19Z)/14:0/0:0); Ethanolamine; Hydrogen Ion; L-Serine; O-Phosphoethanolamine; PC(22:5(7Z,10Z,13Z,16Z,19Z)/14:0); PE(22:5(7Z,10Z,13Z,16Z,19Z)/14:0); Phosphatidylcholine; PS(22:5(7Z,10Z,13Z,16Z,19Z)/14:0); Pyrophosphate

Reactions among these elements
1. Ethanolamine + Adenosine triphosphate => O-Phosphoethanolamine + Adenosine diphosphate + Hydrogen Ion; catalyst: Choline/ethanolamine kinase (Chka)
2. Cytidine triphosphate + O-Phosphoethanolamine => Pyrophosphate + CDP-ethanolamine; catalyst: Ethanolamine-phosphate cytidylyltransferase (Pcyt2)
3. CDP-ethanolamine + DG(22:5(7Z,10Z,13Z,16Z,19Z)/14:0/0:0) => Cytidine monophosphate + PE(22:5(7Z,10Z,13Z,16Z,19Z)/14:0); catalyst: Choline/ethanolaminephosphotransferase
4. PC(22:5(7Z,10Z,13Z,16Z,19Z)/14:0) + L-Serine => Choline + PS(22:5(7Z,10Z,13Z,16Z,19Z)/14:0); catalyst: Phosphatidylserine synthase
5. PS(22:5(7Z,10Z,13Z,16Z,19Z)/14:0) => PE(22:5(7Z,10Z,13Z,16Z,19Z)/14:0) + Carbon dioxide; catalyst: Phosphatidylserine decarboxylase

References
PMID 9714798, PMID 10706593, PMID 19468303, PMID 15489334, PMID 21183079, PMID 9516423